One subsystem of GintestinalisAssemblageADH (maureencarey/paradigm), a genome-scale metabolic model of an organism or community that the file does not name: 13 reactions and 3 genes.
The model file names no subsystems; reactions are grouped by the subsystem or pathway that their identifiers have in BiGG, VMH, KEGG or MetaCyc, so a group may be only a fragment of its pathway.

1. Acetyl-CoA acyltransferase (hexadecanoyl-CoA), (r)
   3-Oxooctadecanoyl-CoA + Coenzyme A → Acetyl-CoA + Palmitoyl-CoA (n-C16:0CoA)  (cytoplasm)
   Genes: DHA2_152279-t26_1-p1
   Rhea 35280, 35281; MetaNetX MNXR95204

2. Acetyl-CoA C-acyltransferase (butanoyl-CoA) (r), EC 2.3.1.9, 2.3.1.16
   Acetyl-CoA + Butanoyl-CoA → 3-Oxohexanoyl-CoA + Coenzyme A  (cytoplasm)
   Genes: DHA2_152279-t26_1-p1
   Rhea 31112, 31114; KEGG R01177; MetaNetX MNXR95196

3. Acetyl-CoA C-acyltransferase (hexanoyl-CoA) (r), EC 2.3.1.9
   Acetyl-CoA + Hexanoyl-CoA (n-C6:0CoA) → 3-Oxooctanoyl-CoA + Coenzyme A  (cytoplasm)
   Genes: DHA2_152279-t26_1-p1
   MetaNetX MNXR95197

4. Acetyl-CoA C-acyltransferase (3-oxovaleryl-CoA)
   Acetyl-CoA + Propanoyl-CoA → 3-Ocopentanoyl-CoA + Coenzyme A  (cytoplasm)
   Genes: DHA2_152279-t26_1-p1
   MetaNetX MNXR105195

5. Acetyl-CoA C-acetyltransferase, EC 2.3.1.9
   2 Acetyl-CoA → Acetoacetyl-CoA + Coenzyme A  (cytoplasm)
   Genes: DHA2_152279-t26_1-p1
   Rhea 21036, 21037; KEGG R00238; MetaNetX MNXR95194

6. 3-ketoacyl-CoA thiolase, EC 2.3.1.9
   Acetoacetyl-CoA + Coenzyme A → 2 Acetyl-CoA  (cytoplasm)
   Genes: DHA2_152279-t26_1-p1
   Rhea 21036, 21037; KEGG R00238; MetaNetX MNXR95194

7. Acetyl-CoA carboxylase, EC 6.4.1.2
   Acetyl-CoA + ATP + Bicarbonate → ADP + H+ + Malonyl CoA C24H33N7O19P3S + Phosphate  (cytoplasm)
   Genes: DHA2_113021-t26_1-p1 or DHA2_151209-t26_1-p1
   Rhea 11310, 11311; KEGG R00742; MetaNetX MNXR95219

8. Malonyl-CoA-ACP transacylase, EC 2.3.1.85, 2.3.1.86, 2.3.1.0, 2.3.1.-, 2.3.1.39
   Acyl carrier protein + Malonyl CoA C24H33N7O19P3S → Coenzyme A + Malonyl-[acyl-carrier protein]  (cytoplasm)
   KEGG R01626; MetaNetX MNXR101421

9. Acetyl-CoA C-acyltransferase (octanoyl-CoA) (r), EC 2.3.1.9, 2.3.1.16
   Acetyl-CoA + Octanoyl-CoA (n-C8:0CoA) → 3-Oxodecanoyl-CoA + Coenzyme A  (cytoplasm)
   Genes: DHA2_152279-t26_1-p1
   Rhea 31087, 31088; KEGG R03778; MetaNetX MNXR95198

10. Acetyl-CoA C-acyltransferase (decanoyl-CoA) (r), EC 2.3.1.9
   Acetyl-CoA + Decanoyl-CoA (n-C10:0CoA) → 3-Oxododecanoyl-CoA + Coenzyme A  (cytoplasm)
   Genes: DHA2_152279-t26_1-p1
   MetaNetX MNXR95199

11. Acetyl-CoA C-acyltransferase (dodecanoyl-CoA) (r), EC 2.3.1.9, 2.3.1.16
   Acetyl-CoA + Dodecanoyl-CoA (n-C12:0CoA) → 3-Oxotetradecanoyl-CoA + Coenzyme A  (cytoplasm)
   Genes: DHA2_152279-t26_1-p1
   Rhea 31091, 31093; KEGG R03858; MetaNetX MNXR95201

12. Acetyl-CoA C-acyltransferase (tetradecanoyl-CoA) (r), EC 2.3.1.9, 2.3.1.155, 2.3.1.16
   Acetyl-CoA + Tetradecanoyl-CoA (n-C14:0CoA) → 3-Oxohexadecanoyl-CoA + Coenzyme A  (cytoplasm)
   Genes: DHA2_152279-t26_1-p1
   Rhea 18161, 18164; KEGG R03991; MetaNetX MNXR95203

13. Acetyl-CoA ACP transacylase, EC 2.3.1.85, 2.3.1.86, 2.3.1.180, 2.3.1.41, 2.3.1.179, 2.3.1.-, 2.3.1.38
   Acyl carrier protein + Acetyl-CoA → Acetyl-ACP + Coenzyme A  (cytoplasm)
   KEGG R01624; MetaNetX MNXR95376

Genes: DHA2_152279-t26_1-p1, DHA2_113021-t26_1-p1, DHA2_151209-t26_1-p1

Subsystem: Membrane Lipid Metabolism